Metabolic pathways - Arthrobacter alpinus A3 (part 7 of 7)
KEGG pathway arw01100
Organism: Arthrobacter alpinus A3 (Prokaryotes > Bacteria > Actinomycetota > Arthrobacter)
The steps and any description are KEGG's general ones. This genome's genes are matched to them by orthology.

[Further reactions]
  Raffinose <=> Stachyose. Stachyose + H2O <=> Raffinose + D-Galactose (R03634, EC 3.2.1.22). Catalysed by alpha-galactosidase: MB46_00265, MB46_00720, MB46_13180.
  sn-Glycerol 3-phosphate <=> Glycerol. sn-Glycerol 3-phosphate + H2O <=> Glycerol + Orthophosphate (R00841, EC 3.1.3.21). Catalysed by glycerol-1-phosphatase: MB46_04245.
  sn-Glycerol 3-phosphate <=> Glycerone phosphate. sn-Glycerol 3-phosphate + NAD+ <=> Glycerone phosphate + NADH + H+ (R00842, EC 1.1.1.94). Catalysed by glycerol-3-phosphate dehydrogenase (NAD(P)+): MB46_09920.
  sn-Glycerol 3-phosphate <=> Glycerone phosphate. sn-Glycerol 3-phosphate + NADP+ <=> Glycerone phosphate + NADPH + H+ (R00844, EC 1.1.1.94). Catalysed by glycerol-3-phosphate dehydrogenase (NAD(P)+): MB46_09920.
  sn-Glycerol 3-phosphate <=> Glycerol. ATP + Glycerol <=> ADP + sn-Glycerol 3-phosphate (R00847, EC 2.7.1.30). Catalysed by glycerol kinase: glpK (MB46_04550).
  sn-Glycerol 3-phosphate <=> Glycerone phosphate. sn-Glycerol 3-phosphate + FAD <=> Glycerone phosphate + FADH2 (R00848, EC 1.1.5.3). Catalysed by glycerol-3-phosphate dehydrogenase: MB46_04540, MB46_14395.
  Acylglycerone phosphate <=> O-Alkylglycerone phosphate. Acylglycerone phosphate + Long-chain alcohol <=> O-Alkylglycerone phosphate + Long-chain acid anion (R04311, EC 2.5.1.26). Catalysed by alkyldihydroxyacetonephosphate synthase: MB46_14405.
  1,2-Diacyl-sn-glycerol <=> Phosphatidate. ATP + 1,2-Diacyl-sn-glycerol <=> ADP + Phosphatidate (R02240, EC 2.7.1.107). Catalysed by diacylglycerol kinase (ATP): MB46_00665, MB46_11760, MB46_15575.
  N-Acetyl-D-glucosamine 6-phosphate <=> D-Glucosamine 6-phosphate. N-Acetyl-D-glucosamine 6-phosphate + H2O <=> D-Glucosamine 6-phosphate + Acetate (R02059, EC 3.5.1.25). Catalysed by N-acetylglucosamine-6-phosphate deacetylase: MB46_10810.
  N-Acetyl-D-glucosamine 6-phosphate <=> N-Acetyl-D-mannosamine 6-phosphate (R02087, EC 5.1.3.9). Catalysed by N-acylglucosamine-6-phosphate 2-epimerase: MB46_18760.
  N-Acetyl-D-glucosamine 6-phosphate <=> N-Acetylmuramic acid 6-phosphate. (R)-Lactate + N-Acetyl-D-glucosamine 6-phosphate <=> N-Acetylmuramic acid 6-phosphate + H2O (R08555, EC 4.2.1.126). Catalysed by N-acetylmuramic acid 6-phosphate etherase: MB46_01670.
  1-Aminocyclopropane-1-carboxylate <=> 2-Oxobutanoate. 1-Aminocyclopropane-1-carboxylate + H2O <=> 2-Oxobutanoate + Ammonia (R00997, EC 3.5.99.7). Catalysed by 1-aminocyclopropane-1-carboxylate deaminase: MB46_18170.
  Lactosylceramide <=> Globotriaosylceramide. H2O + Globotriaosylceramide <=> D-Galactose + Lactosylceramide (R05961, EC 3.2.1.22). Catalysed by alpha-galactosidase: MB46_00265, MB46_00720, MB46_13180.
  Globotriaosylceramide <=> Globoside. H2O + Globoside <=> N-Acetyl-D-galactosamine + Globotriaosylceramide (R05963, EC 3.2.1.52). Catalysed by hexosaminidase: MB46_04335, MB46_06435, MB46_10470.
  GM3 <=> GM2. GM2 + H2O <=> GM3 + N-Acetyl-D-galactosamine (R06004, EC 3.2.1.52). Catalysed by hexosaminidase: MB46_04335, MB46_06435, MB46_10470.
  CDP-diacylglycerol <=> Phosphatidylglycerophosphate. CDP-diacylglycerol + sn-Glycerol 3-phosphate <=> CMP + Phosphatidylglycerophosphate (R01801, EC 2.7.8.5). Catalysed by CDP-diacylglycerol---glycerol-3-phosphate 3-phosphatidyltransferase: MB46_03890.
  CDP-diacylglycerol + Phosphatidylglycerol <=> Cardiolipin. Phosphatidylglycerol + CDP-diacylglycerol <=> Cardiolipin + CMP (R02030, EC 2.7.8.41). Catalysed by cardiolipin synthase (CMP-forming): MB46_03365.
  Cardiolipin <=> Phosphatidylglycerol. 2 Phosphatidylglycerol <=> Cardiolipin + Glycerol (R07390, EC 2.7.8.-). Catalysed by cardiolipin synthase A/B: MB46_06960, MB46_11915, MB46_17045.
  D-Glucose 6-phosphate <=> D-Glucose. ATP + D-Glucose <=> ADP + D-Glucose 6-phosphate (R00299, EC 2.7.1.2). Catalysed by glucokinase: MB46_03135, MB46_08345, MB46_10190, MB46_18765.
  D-Glucose 6-phosphate <=> D-Fructose 6-phosphate (R00771, EC 5.3.1.9). Catalysed by glucose-6-phosphate isomerase: MB46_05095.
  D-Glucose 6-phosphate <=> 1D-myo-Inositol 3-phosphate (R07324, EC 5.5.1.4). Catalysed by myo-inositol-1-phosphate synthase: MB46_13210.
  D-Ornithine <=> D-Arginine. D-Arginine + H2O <=> D-Ornithine + Urea (R02458, EC 3.5.3.10). Catalysed by guanidinobutyrase / D-arginase: MB46_01160.
  Lactosylceramide <=> Glucosylceramide. Lactosylceramide + H2O <=> Glucosylceramide + D-Galactose (R03355, EC 3.2.1.23). Catalysed by beta-galactosidase: MB46_13130.
  Lactosylceramide sulfate <=> Gangliotriaosylceramide-II3 sulfate. Gangliotriaosylceramide-II3 sulfate + H2O <=> Lactosylceramide sulfate + N-Acetyl-D-galactosamine (R12963, EC 3.2.1.52). Catalysed by hexosaminidase: MB46_04335, MB46_06435, MB46_10470.
  Cys-Gly <=> Glycine + L-Cysteine. Cys-Gly + H2O <=> L-Cysteine + Glycine (R00899, EC 3.4.11.1, 3.4.11.2). Catalysed by leucyl aminopeptidase: MB46_07345, MB46_07540, MB46_08045, MB46_11920; aminopeptidase N: MB46_05260, MB46_09100.
  R-S-Cysteinylglycine <=> S-Substituted L-cysteine. R-S-Cysteinylglycine + H2O <=> S-Substituted L-cysteine + Glycine (R04951, EC 3.4.11.1, 3.4.11.2). Catalysed by leucyl aminopeptidase: MB46_07345, MB46_07540, MB46_08045, MB46_11920; aminopeptidase N: MB46_05260, MB46_09100.
  Glutathione disulfide <=> Glutathione. Hydrogen peroxide + 2 Glutathione <=> Glutathione disulfide + 2 H2O (R00274, EC 1.11.1.9). Catalysed by glutathione peroxidase: MB46_14665.
  L-Fucose <=> L-Fucono-1,5-lactone. L-Fucose + NAD+ <=> L-Fucono-1,5-lactone + NADH + H+ (R08926, EC 1.1.1.122). Catalysed by D-threo-aldose 1-dehydrogenase: MB46_18860.
  L-Fucono-1,5-lactone <=> L-Fuconate. L-Fucono-1,5-lactone + H2O <=> L-Fuconate (R10689, EC 3.1.1.120). Catalysed by L-fucono-1,5-lactonase: MB46_18865.
  Nitroalkane <=> Nitrite. Ethylnitronate + Oxygen + Reduced FMN <=> Acetaldehyde + Nitrite + FMN + H2O (R00025, EC 1.13.12.16). Catalysed by nitronate monooxygenase: MB46_12710.
  Peptide <=> L-Proline. Peptide + H2O <=> L-Proline + Peptide (R00135, EC 3.4.11.5). Catalysed by proline iminopeptidase: MB46_04090.
  4-Carboxy-4-hydroxy-2-oxoadipate <=> Oxaloacetate. 4-Carboxy-4-hydroxy-2-oxoadipate <=> Oxaloacetate + Pyruvate (R00350, EC 4.1.3.17). Catalysed by 4-hydroxy-4-methyl-2-oxoglutarate aldolase: MB46_06490.
  4-Hydroxy-2-oxoglutarate <=> Glyoxylate. 4-Hydroxy-2-oxoglutarate <=> Pyruvate + Glyoxylate (R00470, EC 4.1.3.42). Catalysed by 2-dehydro-3-deoxyphosphogluconate aldolase / (4S)-4-hydroxy-2-oxoglutarate aldolase: MB46_04315, MB46_14980.
  L-Asparagine <=> L-Aspartate. ATP + L-Aspartate + L-Glutamine + H2O <=> AMP + Diphosphate + L-Asparagine + L-Glutamate (R00578, EC 6.3.5.4). Catalysed by asparagine synthase (glutamine-hydrolysing): MB46_08690, MB46_11470.
  ITP <=> IMP. ITP + H2O <=> IMP + Diphosphate (R00720, EC 3.6.1.66). Catalysed by XTP/dITP diphosphohydrolase: MB46_10715.
  ITP <=> IDP. ATP + IDP <=> ADP + ITP (R00722, EC 2.7.4.6). Catalysed by nucleoside-diphosphate kinase: MB46_08985.
  Ethanol <=> Acetaldehyde. Ethanol + NADP+ <=> Acetaldehyde + NADPH + H+ (R00746, EC 1.1.1.2). Catalysed by alcohol dehydrogenase (NADP+): MB46_11035, MB46_12890.
  Ethanol <=> Acetaldehyde. Ethanol + NAD+ <=> Acetaldehyde + NADH + H+ (R00754, EC 1.1.1.1). Catalysed by alcohol dehydrogenase, propanol-preferring: MB46_02820.
  Mannitol <=> D-Fructose. Mannitol + NAD+ <=> D-Fructose + NADH + H+ (R00868, EC 1.1.1.67). Catalysed by mannitol 2-dehydrogenase: MB46_16470.
  D-Sorbitol <=> D-Fructose. D-Sorbitol + NAD+ <=> D-Fructose + NADH + H+ (R00875, EC 1.1.1.14). Catalysed by L-iditol 2-dehydrogenase: MB46_16440.
  Dolichyl phosphate D-mannose <=> GDP-mannose + Dolichyl phosphate. GDP-mannose + Dolichyl phosphate <=> GDP + Dolichyl phosphate D-mannose (R01009, EC 2.4.1.83). Catalysed by dolichol-phosphate mannosyltransferase: MB46_05465.
  D-Ribose <=> D-Ribose 5-phosphate. ATP + D-Ribose <=> ADP + D-Ribose 5-phosphate (R01051, EC 2.7.1.15). Catalysed by ribokinase: MB46_15440.
  O-Acetyl-L-homoserine <=> L-Homocysteine. O-Acetyl-L-homoserine + Hydrogen sulfide <=> L-Homocysteine + Acetate (R01287, EC 2.5.1.49). Catalysed by O-acetylhomoserine (thiol)-lyase: MB46_03195, MB46_05950.
  1,4-beta-D-Xylan <=> D-Xylose. D-Xylose + 1,4-beta-D-Xylan <=> 1,4-beta-D-Xylan + H2O (R01433, EC 3.2.1.37). Catalysed by xylan 1,4-beta-xylosidase: MB46_00245.
  D-Xylose <=> D-Xylulose (R01432, EC 5.3.1.5). Catalysed by xylose isomerase: MB46_01400.
  D-Xylose <=> Xylitol. Xylitol + Oxygen <=> D-Xylose + Hydrogen peroxide (R07152, EC 1.1.3.41). Catalysed by alditol oxidase: MB46_06040.
  Deoxycytidine <=> dCMP. dCMP + H2O <=> Deoxycytidine + Orthophosphate (R01664, EC 3.1.3.5). Catalysed by 5'-nucleotidase: MB46_18940; 5'-nucleotidase: MB46_14950.
  O-Acetyl-L-homoserine <=> L-Homoserine. Acetyl-CoA + L-Homoserine <=> CoA + O-Acetyl-L-homoserine (R01776, EC 2.3.1.31). Catalysed by homoserine O-acetyltransferase/O-succinyltransferase: MB46_03200.
  O-Acetyl-L-homoserine <=> L-Homocysteine. O-Acetyl-L-homoserine + Thiosulfate + Thioredoxin + H+ <=> L-Homocysteine + Sulfite + Thioredoxin disulfide + Acetate (R02026). Catalysed by cystathionine gamma-synthase: MB46_13880, MB46_19020; O-acetylhomoserine (thiol)-lyase: MB46_03195, MB46_05950.
  Imidazole-4-acetaldehyde <=> Imidazole-4-acetate. Imidazole-4-acetaldehyde + NAD+ + H2O <=> Imidazole-4-acetate + NADH + H+ (R04065, EC 1.2.1.3). Catalysed by aldehyde dehydrogenase (NAD+): MB46_08840.
  Mannitol <=> D-Mannitol 1-phosphate. D-Mannitol 1-phosphate + H2O <=> Mannitol + Orthophosphate (R02167, EC 3.1.3.22). Catalysed by mannitol-1-/sugar-/sorbitol-6-phosphatase: MB46_04505.
  D-Mannitol 1-phosphate <=> D-Fructose 6-phosphate. D-Mannitol 1-phosphate + NAD+ <=> D-Fructose 6-phosphate + NADH + H+ (R00758, EC 1.1.1.17). Catalysed by mannitol-1-phosphate 5-dehydrogenase: MB46_16435.
  Nicotinamide-beta-riboside <=> Nicotinamide. Nicotinamide-beta-riboside + Orthophosphate <=> Nicotinamide + alpha-D-Ribose 1-phosphate (R02294, EC 2.4.2.1). Catalysed by purine-nucleoside phosphorylase: MB46_02760.
  Nicotinamide-beta-riboside <=> Nicotinamide D-ribonucleotide. Nicotinamide D-ribonucleotide + H2O <=> Nicotinamide-beta-riboside + Orthophosphate (R02323, EC 3.1.3.5). Catalysed by 5'-nucleotidase: MB46_18940; 5'-nucleotidase: MB46_14950.
  Nicotinamide D-ribonucleotide <=> NAD+. NAD+ + H2O <=> AMP + Nicotinamide D-ribonucleotide (R00103, EC 3.6.1.22). Catalysed by NAD+ diphosphatase: MB46_11975.
  Nicotinamide D-ribonucleotide <=> NAD+. ATP + Nicotinamide D-ribonucleotide <=> Diphosphate + NAD+ (R00137, EC 2.7.7.1, 2.7.7.18). Catalysed by nicotinate-nucleotide adenylyltransferase: MB46_08935; HTH-type transcriptional regulator, transcriptional repressor of NAD biosynthesis genes: MB46_14225.
  Nicotinamide D-ribonucleotide <=> Nicotinate D-ribonucleotide. Nicotinamide D-ribonucleotide + H2O <=> Nicotinate D-ribonucleotide + Ammonia (R02322, EC 3.5.1.42). Catalysed by nicotinamide-nucleotide amidase: MB46_03895.
  Nicotinamide-beta-riboside <=> Nicotinamide D-ribonucleotide. ATP + Nicotinamide-beta-riboside <=> ADP + Nicotinamide D-ribonucleotide (R02324, EC 2.7.1.22). Catalysed by HTH-type transcriptional regulator, transcriptional repressor of NAD biosynthesis genes: MB46_14225.
  L-Rhamnose <=> L-Rhamnulose (R02437, EC 5.3.1.14). Catalysed by L-rhamnose isomerase / sugar isomerase: MB46_17590.
  L-Rhamnulose <=> L-Rhamnulose 1-phosphate. ATP + L-Rhamnulose <=> ADP + L-Rhamnulose 1-phosphate (R03014, EC 2.7.1.5). Catalysed by rhamnulokinase: MB46_17600.
  2,4-Diketo-3-deoxy-L-fuconate <=> (S)-Lactate. 2,4-Diketo-3-deoxy-L-fuconate + H2O <=> (S)-Lactate + Pyruvate (R10691, EC 3.7.1.26). Catalysed by 2,4-didehydro-3-deoxy-L-rhamnonate hydrolase: MB46_18840.
  Deoxycytidine <=> Deoxyuridine. Deoxycytidine + H2O <=> Deoxyuridine + Ammonia (R02485, EC 3.5.4.5). Catalysed by cytidine deaminase: MB46_01965, MB46_12225.
  Deoxyuridine <=> dUMP. ATP + Deoxyuridine <=> ADP + dUMP (R02099, EC 2.7.1.21). Catalysed by thymidine kinase: MB46_14960.
  Deoxyuridine <=> dUMP. dUMP + H2O <=> Deoxyuridine + Orthophosphate (R02102, EC 3.1.3.5). Catalysed by 5'-nucleotidase: MB46_18940; 5'-nucleotidase: MB46_14950.
  Deoxyuridine <=> Uracil. Deoxyuridine + Orthophosphate <=> Uracil + 2-Deoxy-D-ribose 1-phosphate (R02484, EC 2.4.2.4, 2.4.2.1). Catalysed by thymidine phosphorylase: MB46_01970; purine-nucleoside phosphorylase: MB46_02760.
  (R)-Lactaldehyde <=> Methylglyoxal. (R)-Lactaldehyde + NAD+ <=> Methylglyoxal + NADH + H+ (R02527, EC 1.1.1.79). Catalysed by glyoxylate/hydroxypyruvate reductase: MB46_09420.
  Mannitol <=> D-Mannitol 1-phosphate. Protein N(pi)-phospho-L-histidine + Mannitol <=> Protein histidine + D-Mannitol 1-phosphate (R02704, EC 2.7.1.197). Catalysed by mannitol PTS system EIICBA or EIICB component: MB46_16430.
  beta-D-Fructose 6-phosphate <=> alpha-D-Glucose 6-phosphate. alpha-D-Glucose 6-phosphate <=> beta-D-Fructose 6-phosphate (R02740, EC 5.3.1.9). Catalysed by glucose-6-phosphate isomerase: MB46_05095.
  2-Deoxy-D-ribose 5-phosphate <=> D-Glyceraldehyde 3-phosphate. 2-Deoxy-D-ribose 5-phosphate <=> D-Glyceraldehyde 3-phosphate + Acetaldehyde (R01066, EC 4.1.2.4). Catalysed by deoxyribose-phosphate aldolase: MB46_02725.
  2-Deoxy-D-ribose 5-phosphate <=> Deoxyribose. 2-Deoxy-D-ribose 5-phosphate + ADP <=> Deoxyribose + ATP (R02750, EC 2.7.1.15). Catalysed by ribokinase: MB46_15440.
  3-Oxoacyl-[acyl-carrier protein] <=> (3R)-3-Hydroxyacyl-[acyl-carrier protein]. (3R)-3-Hydroxyacyl-[acyl-carrier protein] + NADP+ <=> 3-Oxoacyl-[acyl-carrier protein] + NADPH + H+ (R02767, EC 1.1.1.100). Catalysed by 3-oxoacyl-[acyl-carrier protein] reductase: MB46_05215, MB46_05320, MB46_09855, MB46_13865.
  UDP-N-acetylmuramoyl-L-alanine <=> UDP-N-acetylmuramoyl-L-alanyl-D-glutamate. ATP + UDP-N-acetylmuramoyl-L-alanine + D-Glutamate <=> ADP + Orthophosphate + UDP-N-acetylmuramoyl-L-alanyl-D-glutamate (R02783, EC 6.3.2.9). Catalysed by UDP-N-acetylmuramoylalanine--D-glutamate ligase: murD (MB46_08250).
  UDP-N-acetylmuramoyl-L-alanyl-gamma-D-glutamyl-L-lysine <=> UDPMurNAc(oyl-L-Ala-D-gamma-Glu-L-Lys-D-Ala-D-Ala). ATP + UDP-N-acetylmuramoyl-L-alanyl-gamma-D-glutamyl-L-lysine + D-Alanyl-D-alanine <=> ADP + Orthophosphate + UDPMurNAc(oyl-L-Ala-D-gamma-Glu-L-Lys-D-Ala-D-Ala) (R04573, EC 6.3.2.10). Catalysed by UDP-N-acetylmuramoyl-tripeptide--D-alanyl-D-alanine ligase: MB46_08260.
  UDPMurNAc(oyl-L-Ala-D-gamma-Glu-L-Lys-D-Ala-D-Ala) <=> MurAc(oyl-L-Ala-D-gamma-Glu-L-Lys-D-Ala-D-Ala)-diphospho-undecaprenol. UDPMurNAc(oyl-L-Ala-D-gamma-Glu-L-Lys-D-Ala-D-Ala) + di-trans,poly-cis-Undecaprenyl phosphate <=> UMP + MurAc(oyl-L-Ala-D-gamma-Glu-L-Lys-D-Ala-D-Ala)-diphospho-undecaprenol (R05629, EC 2.7.8.13). Catalysed by phospho-N-acetylmuramoyl-pentapeptide-transferase: MB46_08255.
  MurAc(oyl-L-Ala-D-gamma-Glu-L-Lys-D-Ala-D-Ala)-diphospho-undecaprenol <=> Undecaprenyl-diphospho-N-acetylmuramoyl-(N-acetylglucosamine)-L-alanyl-gamma-D-glutamyl-L-lysyl-D-alanyl-D-alanine. MurAc(oyl-L-Ala-D-gamma-Glu-L-Lys-D-Ala-D-Ala)-diphospho-undecaprenol + UDP-N-acetyl-alpha-D-glucosamine <=> Undecaprenyl-diphospho-N-acetylmuramoyl-(N-acetylglucosamine)-L-alanyl-gamma-D-glutamyl-L-lysyl-D-alanyl-D-alanine + UDP (R05662, EC 2.4.1.227). Catalysed by UDP-N-acetylglucosamine--N-acetylmuramyl-(pentapeptide) pyrophosphoryl-undecaprenol N-acetylglucosamine transferase: MB46_08240, MB46_18100.
  Undecaprenyl-diphospho-N-acetylmuramoyl-(N-acetylglucosamine)-L-alanyl-gamma-D-glutamyl-L-lysyl-D-alanyl-D-alanine <=> Undecaprenyl-diphospho-N-acetylmuramoyl-(N-acetylglucosamine)-L-alanyl-gamma-D-glutamyl-L-lysyl-(L-alanyl)-D-alanyl-D-alanine. L-Alanyl-tRNA + Undecaprenyl-diphospho-N-acetylmuramoyl-(N-acetylglucosamine)-L-alanyl-gamma-D-glutamyl-L-lysyl-D-alanyl-D-alanine <=> tRNA(Ala) + Undecaprenyl-diphospho-N-acetylmuramoyl-(N-acetylglucosamine)-L-alanyl-gamma-D-glutamyl-L-lysyl-(L-alanyl)-D-alanyl-D-alanine (R08779, EC 2.3.2.10). Catalysed by serine/alanine adding enzyme: MB46_00885.
  XTP <=> Xanthosine 5'-phosphate. XTP + H2O <=> Xanthosine 5'-phosphate + Diphosphate (R02720, EC 3.6.1.66). Catalysed by XTP/dITP diphosphohydrolase: MB46_10715.
  Pantetheine <=> Pantetheine 4'-phosphate. ATP + Pantetheine <=> ADP + Pantetheine 4'-phosphate (R02971, EC 2.7.1.33). Catalysed by type I pantothenate kinase: MB46_13240.
  UDP-N-acetylmuramoyl-L-alanine <=> UDP-N-acetylmuramate. ATP + UDP-N-acetylmuramate + L-Alanine <=> ADP + Orthophosphate + UDP-N-acetylmuramoyl-L-alanine (R03193, EC 6.3.2.8). Catalysed by UDP-N-acetylmuramate--alanine ligase: MB46_08235.
  O-Acetyl-L-homoserine <=> L-Cystathionine. O-Acetyl-L-homoserine + L-Cysteine <=> L-Cystathionine + Acetate (R03217, EC 2.5.1.48). Catalysed by cystathionine gamma-synthase: MB46_13880, MB46_19020.
  4-Trimethylammoniobutanal <=> 4-Trimethylammoniobutanoate. 4-Trimethylammoniobutanal + NAD+ + H2O <=> 4-Trimethylammoniobutanoate + NADH + H+ (R03283, EC 1.2.1.3). Catalysed by aldehyde dehydrogenase (NAD+): MB46_08840.
  2-Carboxy-2,5-dihydro-5-oxofuran-2-acetate <=> 2-Oxo-2,3-dihydrofuran-5-acetate. 2-Carboxy-2,5-dihydro-5-oxofuran-2-acetate <=> 2-Oxo-2,3-dihydrofuran-5-acetate + CO2 (R03470, EC 4.1.1.44). Catalysed by 4-carboxymuconolactone decarboxylase: MB46_06170.
  Carbamate <=> Carbamoyl phosphate. ATP + Carbamate <=> ADP + Carbamoyl phosphate (R01395, EC 6.3.5.5). Catalysed by carbamoyl-phosphate synthase large subunit: carB; carbamoyl-phosphate synthase small subunit: MB46_08480.
  D-Allose 6-phosphate <=> D-Allulose 6-phosphate (R09030, EC 5.3.1.6). Catalysed by ribose 5-phosphate isomerase B: MB46_01295, MB46_09085, MB46_13985.
  L-Selenocysteine <=> L-Alanine + Hydrogen selenide. L-Selenocysteine + Reduced acceptor <=> Hydrogen selenide + L-Alanine + Acceptor (R03599, EC 4.4.1.16). Catalysed by cysteine desulfurase / selenocysteine lyase: MB46_02540.
  2-Dehydro-3-deoxy-L-fuconate <=> L-Fuconate. L-Fuconate <=> 2-Dehydro-3-deoxy-L-fuconate + H2O (R03688, EC 4.2.1.68). Catalysed by L-fuconate dehydratase: MB46_18845.
  Aminoacetone <=> Methylglyoxal. Aminoacetone + H2O + Oxygen <=> Methylglyoxal + Ammonia + Hydrogen peroxide (R02529, EC 1.4.3.21). Catalysed by primary-amine oxidase: MB46_07035.
  Phylloquinone <=> Phylloquinol. Phylloquinone + NADH + H+ <=> Phylloquinol + NAD+ (R03816, EC 1.6.5.2). Catalysed by NAD(P)H dehydrogenase (quinone): MB46_19180, MB46_19980; NAD(P)H dehydrogenase (quinone): MB46_01185, MB46_06850.
  Glutaminyl-tRNA <=> L-Glutamyl-tRNA(Gln). Glutaminyl-tRNA + L-Glutamate + Orthophosphate + ADP <=> L-Glutamyl-tRNA(Gln) + L-Glutamine + ATP + H2O (R03905, EC 6.3.5.7). Catalysed by aspartyl-tRNA(Asn)/glutamyl-tRNA(Gln) amidotransferase subunit A: MB46_03040, MB46_06110; aspartyl-tRNA(Asn)/glutamyl-tRNA(Gln) amidotransferase subunit B: MB46_03045; aspartyl-tRNA(Asn)/glutamyl-tRNA(Gln) amidotransferase subunit C: MB46_03035.
  3-Hydroxyisovaleryl-CoA <=> 3-Methylcrotonyl-CoA. 3-Hydroxyisovaleryl-CoA <=> 3-Methylcrotonyl-CoA + H2O (R04137, EC 4.2.1.17). Catalysed by 3-hydroxyacyl-CoA dehydrogenase / enoyl-CoA hydratase / 3-hydroxybutyryl-CoA epimerase: MB46_11900.
  Globoside <=> alpha-D-Galactosyl-(1->4)-beta-D-galactosyl-(1->4)-beta-D-glucosyl-(1<->1)-ceramide. alpha-D-Galactosyl-(1->4)-beta-D-galactosyl-(1->4)-beta-D-glucosyl-(1<->1)-ceramide + N-Acetyl-D-galactosamine <=> Globoside + H2O (R04184, EC 3.2.1.52). Catalysed by hexosaminidase: MB46_04335, MB46_06435, MB46_10470.
  alpha-D-Galactosyl-(1->4)-beta-D-galactosyl-(1->4)-beta-D-glucosyl-(1<->1)-ceramide <=> Lactosylceramide. alpha-D-Galactosyl-(1->4)-beta-D-galactosyl-(1->4)-beta-D-glucosyl-(1<->1)-ceramide + H2O <=> D-Galactose + Lactosylceramide (R03618, EC 3.2.1.22). Catalysed by alpha-galactosidase: MB46_00265, MB46_00720, MB46_13180.
  (2S,3S)-3-Hydroxy-2-methylbutanoyl-CoA <=> 2-Methylacetoacetyl-CoA. (2S,3S)-3-Hydroxy-2-methylbutanoyl-CoA + NAD+ <=> 2-Methylacetoacetyl-CoA + NADH + H+ (R04203, EC 1.1.1.35). Catalysed by 3-hydroxyacyl-CoA dehydrogenase / enoyl-CoA hydratase / 3-hydroxybutyryl-CoA epimerase: MB46_11900.
  (2S,3S)-3-Hydroxy-2-methylbutanoyl-CoA <=> 2-Methylbut-2-enoyl-CoA. (2S,3S)-3-Hydroxy-2-methylbutanoyl-CoA <=> 2-Methylbut-2-enoyl-CoA + H2O (R04204, EC 4.2.1.17). Catalysed by 3-hydroxyacyl-CoA dehydrogenase / enoyl-CoA hydratase / 3-hydroxybutyryl-CoA epimerase: MB46_11900.
  2-Methylbut-2-enoyl-CoA <=> (S)-2-Methylbutanoyl-CoA. (S)-2-Methylbutanoyl-CoA + Acceptor <=> 2-Methylbut-2-enoyl-CoA + Reduced acceptor (R03172, EC 1.3.8.5, 1.3.8.7). Catalysed by acyl-CoA dehydrogenase: MB46_16780; short-chain 2-methylacyl-CoA dehydrogenase: MB46_03600.
  N-Acetyl-D-galactosaminyl-(N-acetylneuraminyl)-D-galactosyl-D-glucosylceramide <=> GM3. N-Acetyl-D-galactosaminyl-(N-acetylneuraminyl)-D-galactosyl-D-glucosylceramide + H2O <=> GM3 + N-Acetyl-D-galactosamine (R04586, EC 3.2.1.52). Catalysed by hexosaminidase: MB46_04335, MB46_06435, MB46_10470.
  GM3 <=> Lactosylceramide. Lactosylceramide + N-Acetylneuraminate <=> GM3 + H2O (R03491, EC 3.2.1.18). Catalysed by sialidase-1: MB46_00650, MB46_14870, MB46_17180.
  Phenylpropanoate <=> cis-3-(Carboxy-ethyl)-3,5-cyclo-hexadiene-1,2-diol. Phenylpropanoate + Oxygen + NADH + H+ <=> cis-3-(Carboxy-ethyl)-3,5-cyclo-hexadiene-1,2-diol + NAD+ (R06782, EC 1.14.12.19). Catalysed by 3-phenylpropionate/trans-cinnamate dioxygenase ferredoxin reductase component: MB46_11740; 3-phenylpropionate/trans-cinnamate dioxygenase ferredoxin component: MB46_05145.
  5-Hydroxyindoleacetaldehyde <=> 5-Hydroxyindoleacetate. 5-Hydroxyindoleacetaldehyde + NAD+ + H2O <=> 5-Hydroxyindoleacetate + H+ + NADH (R04903, EC 1.2.1.3). Catalysed by aldehyde dehydrogenase (NAD+): MB46_08840.
  L-Selenocysteine <=> L-Selenocystathionine. O-Phosphorylhomoserine + L-Selenocysteine <=> L-Selenocystathionine + Orthophosphate (R04944, EC 2.5.1.48). Catalysed by cystathionine gamma-synthase: MB46_13880, MB46_19020.
  Selenohomocysteine <=> L-Selenomethionine. Selenohomocysteine + 5-Methyltetrahydropteroyltri-L-glutamate <=> L-Selenomethionine + Tetrahydropteroyltri-L-glutamate (R09365, EC 2.1.1.14). Catalysed by 5-methyltetrahydropteroyltriglutamate--homocysteine methyltransferase: MB46_08845.
  L-Selenomethionine <=> Selenomethionyl-tRNA(Met). ATP + L-Selenomethionine + tRNA(Met) <=> AMP + Diphosphate + Selenomethionyl-tRNA(Met) (R04773, EC 6.1.1.10). Catalysed by methionyl-tRNA synthetase: MB46_10165.
  L-Selenocysteine <=> L-Selenocystathionine. O-Succinyl-L-homoserine + L-Selenocysteine <=> L-Selenocystathionine + Succinate (R04946, EC 2.5.1.48). Catalysed by cystathionine gamma-synthase: MB46_13880, MB46_19020.
  GA2 <=> Lactosylceramide. GA2 + H2O <=> Lactosylceramide + N-Acetyl-D-galactosamine (R03492, EC 3.2.1.52). Catalysed by hexosaminidase: MB46_04335, MB46_06435, MB46_10470.
  trans-3-Chloroacrylic acid <=> trans-3-Chloroallyl aldehyde. trans-3-Chloroallyl aldehyde + H2O <=> trans-3-Chloroacrylic acid + 2 H+ (R05237, EC 1.2.1.3). Catalysed by aldehyde dehydrogenase (NAD+): MB46_08840.
  trans-3-Chloroallyl aldehyde <=> trans-3-Chloro-2-propene-1-ol. trans-3-Chloro-2-propene-1-ol + NAD+ <=> trans-3-Chloroallyl aldehyde + NADH + H+ (R05233, EC 1.1.1.1). Catalysed by alcohol dehydrogenase, propanol-preferring: MB46_02820.
  cis-3-Chloroacrylic acid <=> cis-3-Chloroallyl aldehyde. cis-3-Chloroallyl aldehyde + H2O <=> cis-3-Chloroacrylic acid + 2 H+ (R05238, EC 1.2.1.3). Catalysed by aldehyde dehydrogenase (NAD+): MB46_08840.
  cis-3-Chloroallyl aldehyde <=> cis-3-Chloro-2-propene-1-ol. cis-3-Chloro-2-propene-1-ol + NAD+ <=> cis-3-Chloroallyl aldehyde + NADH + H+ (R05234, EC 1.1.1.1). Catalysed by alcohol dehydrogenase, propanol-preferring: MB46_02820.
  Chloroacetic acid <=> Chloroacetaldehyde. Chloroacetaldehyde + NAD+ + H2O <=> Chloroacetic acid + NADH + H+ (R05286, EC 1.2.1.3). Catalysed by aldehyde dehydrogenase (NAD+): MB46_08840.
  Adipate semialdehyde <=> Adipate. Adipate semialdehyde + NADP+ + H2O <=> Adipate + NADPH + H+ (R05099, EC 1.2.1.4). Catalysed by NADP-dependent aldehyde dehydrogenase: MB46_17645.
  4-Chlorocatechol <=> 5-Chloro-2-hydroxymuconic semialdehyde. 4-Chlorocatechol + Oxygen <=> 5-Chloro-2-hydroxymuconic semialdehyde (R05406, EC 1.13.11.2). Catalysed by catechol 2,3-dioxygenase: MB46_09595.
  D-Galactarate <=> 5-Dehydro-4-deoxy-D-glucarate. D-Galactarate <=> 5-Dehydro-4-deoxy-D-glucarate + H2O (R05608, EC 4.2.1.42). Catalysed by L-talarate/galactarate dehydratase: MB46_17665.
  L-Allothreonine <=> Glycine. L-Allothreonine <=> Glycine + Acetaldehyde (R06171, EC 4.1.2.48). Catalysed by threonine aldolase: MB46_07830.
  (R)-Lipoate <=> Lipoyl-AMP. ATP + (R)-Lipoate <=> Diphosphate + Lipoyl-AMP (R07770, EC 6.3.1.20). Catalysed by lipoate---protein ligase: MB46_05255.
  1D-chiro-Inositol <=> 1-Keto-D-chiro-inositol. 1D-chiro-Inositol + NAD+ <=> 1-Keto-D-chiro-inositol + NADH + H+ (R09951, EC 1.1.1.369). Catalysed by myo-inositol 2-dehydrogenase / D-chiro-inositol 1-dehydrogenase: MB46_00305, MB46_09790.
  Linamarin <=> Acetone cyanohydrin. Linamarin + H2O <=> Acetone cyanohydrin + beta-D-Glucose (R10040, EC 3.2.1.21). Catalysed by beta-glucosidase: MB46_14520; beta-glucosidase: MB46_06310, MB46_10975.
  Propan-2-ol <=> Acetone. Propan-2-ol + NAD+ <=> Acetone + NADH + H+ (R10703, EC 1.1.1.-). Catalysed by alcohol dehydrogenase: MB46_06770.
  (S)-2-Aminobutanoate <=> 2-Oxobutanoate. (S)-2-Aminobutanoate + 2-Oxoglutarate <=> 2-Oxobutanoate + L-Glutamate (R10991, EC 2.6.1.42). Catalysed by branched-chain amino acid aminotransferase: MB46_10040.
  (R)-Lipoate <=> Enzyme N6-(lipoyl)lysine. ATP + (R)-Lipoate + [Lipoyl-carrier protein]-L-lysine <=> Protein N6-(lipoyl)lysine + AMP + Diphosphate (R11143, EC 6.3.1.20). Catalysed by lipoate---protein ligase: MB46_05255.
  (R)-Lipoate <=> Lipoylprotein. ATP + (R)-Lipoate + Glycine cleavage system H <=> Lipoylprotein + AMP + Diphosphate (R12433, EC 6.3.1.20). Catalysed by lipoate---protein ligase: MB46_05255.
  Dihydrolipoate <=> Dihydrolipoyl-AMP. ATP + Dihydrolipoate <=> Dihydrolipoyl-AMP + Diphosphate (R12434). Catalysed by lipoate---protein ligase: MB46_05255.
  Daidzin <=> Daidzein. Daidzin + H2O <=> Daidzein + beta-D-Glucose (R13051, EC 3.2.1.21). Catalysed by beta-glucosidase: MB46_14520; beta-glucosidase: MB46_06310, MB46_10975.
  2-Aminoethylphosphonate <=> Phosphonoacetaldehyde. 2-Aminoethylphosphonate + Oxygen + H2O <=> Phosphonoacetaldehyde + Ammonia + Hydrogen peroxide (R13389, EC 1.5.3.27). Catalysed by 2-(methylaminoethyl)phosphonate oxidase: MB46_15930.
  Acyl-[acyl-carrier protein] + Malonyl-[acyl-carrier protein] <=> 3-Oxoacyl-[acyl-carrier protein] + CO2 + Acyl-carrier protein (R02768, EC 2.3.1.179). Catalysed by 3-oxoacyl-[acyl-carrier-protein] synthase II: MB46_09490.

[Other genes on the map]
  MB46_10870: ATP synthase subunit A [K02108]
  MB46_10860: ATP synthase F0F1 subunit B [K02109]
  MB46_10865: ATP synthase subunit C [K02110]
  MB46_10850: ATP synthase subunit alpha [K02111; EC 7.1.2.2, 7.2.2.1]
  MB46_10840: ATP synthase subunit beta [K02112; EC 7.1.2.2, 7.2.2.1]
  MB46_10855: ATP synthase subunit delta [K02113]
  MB46_10835: ATP synthase F0F1 subunit epsilon [K02114]
  MB46_10845: ATP synthase F0F1 subunit gamma [K02115]
  MB46_04715: cytochrome ubiquinol oxidase subunit I [K02274; EC 7.1.1.9]
  MB46_04710: cytochrome C oxidase subunit II [K02275; EC 7.1.1.9]
  MB46_04750: cytochrome B [K02276; EC 7.1.1.9]
  MB46_10770: glucosamine-6-phosphate deaminase [K02564; EC 3.5.99.6]
  MB46_08270: peptidoglycan glycosyltransferase [K03587; EC 3.4.16.4]
  MB46_02025: NADH dehydrogenase [K03885; EC 1.6.5.9]
  MB46_04745: cystathionine beta-lyase [K03889; EC 7.1.1.8]
  MB46_04740: ubiquinol-cytochrome C reductase [K03890; EC 7.1.1.8]
  MB46_04735: ubiquinol-cytochrome c reductase cytochrome b subunit [K03891; EC 7.1.1.8]
  MB46_16215: peptidoglycan glycosyltransferase [K05364]
  MB46_07155: D-alanyl-D-alanine carboxypeptidase [K07259; EC 3.4.16.4, 3.4.21.-]
  MB46_15550: hypothetical protein [K07259; EC 3.4.16.4, 3.4.21.-]
  MB46_13245: D-alanyl-D-alanine carboxypeptidase [K07260; EC 3.4.17.14]
  MB46_04720: cytochrome C oxidase subunit IV [K27109; EC 7.1.1.9]

[Modules complete in this genome]
  Valine/isoleucine biosynthesis, pyruvate => valine / 2-oxobutanoate => isoleucine (M00019)
  Serine biosynthesis, glycerate-3P => serine (M00020)
  Cysteine biosynthesis, serine => cysteine (M00021)
  Shikimate pathway, phosphoenolpyruvate + erythrose-4P => chorismate (M00022)
  Tetrahydrofolate biosynthesis, GTP => THF (M00126)
  C10-C20 isoprenoid biosynthesis, bacteria (M00364)
  C10-C20 isoprenoid biosynthesis, archaea (M00365)
  Histidine biosynthesis, PRPP => histidine (M00026)
  Ornithine biosynthesis, glutamate => ornithine (M00028)
  Adenine ribonucleotide biosynthesis, IMP => ADP,ATP (M00049)
  Guanine ribonucleotide biosynthesis, IMP => GDP,GTP (M00050)
  Pyrimidine ribonucleotide biosynthesis, UMP => UDP/UTP,CDP/CTP (M00052)
  Deoxyribonucleotide biosynthesis, ADP/GDP/CDP/UDP => dATP/dGTP/dCTP/dUTP (M00053)
  beta-Oxidation, acyl-CoA synthesis (M00086)
  Glucuronate degradation, glucuronate => pyruvate + glyceraldehyde-3P (M00061)
  Histidine degradation, histidine => N-formiminoglutamate => glutamate (M00045)
  Succinate dehydrogenase, prokaryotes (M00149)
  Citrate cycle, first carbon oxidation, oxaloacetate => 2-oxoglutarate (M00010)
  Citrate cycle, second carbon oxidation, 2-oxoglutarate => oxaloacetate (M00011)
  Glyoxylate cycle (M00012)
  Glycolysis, core module involving three-carbon compounds (M00002)
  Gluconeogenesis, oxaloacetate => fructose-6P (M00003)
  Pentose phosphate pathway (Pentose phosphate cycle) (M00004)
  PRPP biosynthesis, ribose-5P => PRPP (M00005)
  Pentose phosphate pathway, oxidative phase, glucose-6P => ribulose-5P (M00006)
  Glycolysis (Embden-Meyerhof pathway), glucose => pyruvate (M00001)
  Pentose phosphate pathway, non-oxidative phase, fructose-6P => ribose-5P (M00007)
  Citrate cycle (TCA cycle, Krebs cycle) (M00009)
  Proline biosynthesis, glutamate => proline (M00015)
  Lysine biosynthesis, succinyl-DAP pathway, aspartate => lysine (M00016)
  Threonine biosynthesis, aspartate => homoserine => threonine (M00018)
  Biotin biosynthesis, pimeloyl-ACP/CoA => biotin (M00123)
  C5 isoprenoid biosynthesis, non-mevalonate pathway (M00096)
  Cytochrome bc1 complex respiratory unit (M00151)
  Cytochrome c oxidase, prokaryotes (M00155)
  UDP-Glc biosynthesis, Glc => UDP-Glc (M00549)
  Betaine biosynthesis, choline => betaine (M00555)
  Glycine cleavage system (M00621)
  Galactose degradation, Leloir pathway, galactose => alpha-D-glucose-1P (M00632)
  UDP-Gal biosynthesis, Gal => UDP-Gal (M00554)
  Isoleucine biosynthesis, threonine => 2-oxobutanoate => isoleucine (M00570)
  F-type ATPase, prokaryotes and chloroplasts (M00157)
  Leucine biosynthesis, 2-oxoisovalerate => 2-oxoisocaproate (M00432)
  CAM (Crassulacean acid metabolism), dark (M00168)
  Pyruvate oxidation, pyruvate => acetyl-CoA (M00307)
  beta-Oxidation (M00087)
  Arginine biosynthesis, ornithine => arginine (M00844)
  Siroheme biosynthesis, glutamyl-tRNA => siroheme (M00846)
  dTDP-L-Rha biosynthesis, Glc-1P => dTDP-L-Rha (M00793)
  Lipoic acid biosynthesis, plants and bacteria, octanoyl-ACP => dihydrolipoyl-E2/H (M00881)
  Pyrimidine deoxyribonucleotide biosynthesis, UDP => dTTP (M00938)
  Proline degradation, proline => glutamate (M00970)
  Guanine ribonucleotide degradation, GMP => Urate (M00959)
  UDP-GlcNAc biosynthesis, prokaryotes, Fru-6P => UDP-GlcNAc (M00909)
  Adenine ribonucleotide degradation, AMP => Urate (M00958)
  Pyridoxal phosphate biosynthesis, R5P + glyceraldehyde-3P + glutamine => pyridoxal-P (M00916)
  UDP-MurNAc biosynthesis, Fru-6P => UDP-MurNAc (M00995)
  GDP-L-Fuc biosynthesis, GDP-Man => GDP-L-Fuc (M01016)
  UDP-Galf biosynthesis, UDP-Glc => UDP-Galf (M01004)
  Methylcitrate cycle (M00982)
  GDP-Man biosynthesis, Fru-6P => GDP-Man (M01000)

[Related pathways]
  Glycolysis / Gluconeogenesis; Citrate cycle (TCA cycle); Pentose phosphate pathway; Pentose and glucuronate interconversions; Fructose and mannose metabolism; Galactose metabolism; Ascorbate and aldarate metabolism; Fatty acid biosynthesis; Fatty acid degradation; Ubiquinone and other terpenoid-quinone biosynthesis; Oxidative phosphorylation; Arginine biosynthesis; Purine metabolism; Pyrimidine metabolism; Alanine, aspartate and glutamate metabolism; Glycine, serine and threonine metabolism; Monobactam biosynthesis; Cysteine and methionine metabolism; Valine, leucine and isoleucine degradation; Valine, leucine and isoleucine biosynthesis; Lysine biosynthesis; Lysine degradation; Penicillin and cephalosporin biosynthesis; Arginine and proline metabolism; Carbapenem biosynthesis; Histidine metabolism; Tyrosine metabolism; Phenylalanine metabolism; Benzoate degradation; Tryptophan metabolism; Phenylalanine, tyrosine and tryptophan biosynthesis; Novobiocin biosynthesis; beta-Alanine metabolism; Taurine and hypotaurine metabolism; Selenocompound metabolism; Cyanoamino acid metabolism; D-Amino acid metabolism; Glutathione metabolism; Starch and sucrose metabolism; Other glycan degradation; Other types of O-glycan biosynthesis; Mannose type O-glycan biosynthesis; Amino sugar and nucleotide sugar metabolism; Streptomycin biosynthesis; Polyketide sugar unit biosynthesis; Acarbose and validamycin biosynthesis; O-Antigen nucleotide sugar biosynthesis; Exopolysaccharide biosynthesis; Peptidoglycan biosynthesis; Teichoic acid biosynthesis; Glycerolipid metabolism; Inositol phosphate metabolism; Glycerophospholipid metabolism; alpha-Linolenic acid metabolism; Sphingolipid metabolism; Pyruvate metabolism; Xylene degradation; Chloroalkane and chloroalkene degradation; Naphthalene degradation; Glyoxylate and dicarboxylate metabolism; Nitrotoluene degradation; Propanoate metabolism; Butanoate metabolism; C5-Branched dibasic acid metabolism; One carbon pool by folate; Methane metabolism; Carbon fixation by Calvin cycle; Other carbon fixation pathways; Thiamine metabolism; Riboflavin metabolism; Vitamin B6 metabolism; Nicotinate and nicotinamide metabolism; Pantothenate and CoA biosynthesis; Biotin metabolism; Lipoic acid metabolism; Folate biosynthesis; Porphyrin metabolism; Terpenoid backbone biosynthesis; Carotenoid biosynthesis; Pinene, camphor and geraniol degradation; Nitrogen metabolism; Sulfur metabolism; Caprolactam degradation; Degradation of flavonoids; Biosynthesis of various antibiotics; Biosynthesis of various plant secondary metabolites; Biosynthesis of unsaturated fatty acids
